Phosphate and sulfur in an organism or community that the file does not name
Subsystem of SRR9275336.asm1 (Gibbons-Lab/2021_microbiome_course_data), a genome-scale metabolic model of an organism or community that the file does not name. It holds 3 reactions.
The model file names no subsystems; reactions are grouped by the subsystem or pathway that their identifiers have in BiGG, VMH, KEGG or MetaCyc, so a group may be only a fragment of its pathway.

- Flavin mononucleotide reduced C17H21N4O9P + Hexanesulfonate + O2 -> FMN C17H19N4O9P + H2O + H+ + Hexanal + Sulfite in the cytosol. FMN dependent monooxygenase  hexanesulfonate, no gene assigned.
- 3 H2O + Hydrogen sulfide + 3 Nicotinamide adenine dinucleotide phosphate <-> 5 H+ + 3 Nicotinamide adenine dinucleotide phosphate - reduced + Sulfite in the cytosol. Sulfite reductase  NADPH2 (EC 1.8.1.2), no gene assigned.
- Flavin mononucleotide reduced C17H21N4O9P + O2 + Taurine -> Aminoacetaldehyde C2H5NO + FMN C17H19N4O9P + H2O + H+ + Sulfite in the cytosol. FMN dependent monooxygenase  taurine, no gene assigned.